Organism: Homo sapiens
Category: Metabolic

Summary
A triglyceride (TG, triacylglycerol, TAG, or triacylglyceride) is an ester derived from glycerol and three fatty acids. Triglycerides are the main constituents of body fat in humans and other animals, as well as vegetable fat. They are also present in the blood to enable the bidirectional transference of adipose fat and blood glucose from the liver, and are a major component of human skin oils. (Wikipedia) De novo biosynthesis of triglycerides is also known as the phosphatidic acid pathway, and it is mainly associated with the liver and adipose tissue. All membrane-localized enzymes are coloured dark green in the image. First, dihydroxyacetone phosphate (or glycerone phosphate) from glycolysis is used by the cytosolic enzyme glycerol-3-phosphate dehydrogenase [NAD(+)] to synthesize sn-glycerol 3-phosphate. Second, the mitochondrial outer membrane enzyme glycerol-3-phosphate acyltransferase esterifies an acyl-group to the sn-1 position of sn-glycerol 3-phosphate to form 1-acyl-sn-glycerol 3-phosphate (lysophosphatidic acid or LPA). The next three steps are localized to the endoplasmic reticulum membrane. The enzyme 1-acyl-sn-glycerol-3-phosphate acyltransferase converts LPA into phosphatidic acid (1,2-diacyl-sn-glycerol 3-phosphate) by esterifying an acyl-group to the sn-2 position of the glycerol backbone. Next, magnesium-dependent phosphatidate phosphatase catalyzes the conversion of phosphatidic acid into diacylglycerol. Last, the enzyme diacylglycerol O-acyltransferase synthesizes triacylglycerol from diacylglycerol and a fatty acyl-CoA.

Reactions
1. NADH + Dihydroxyacetone phosphate + Hydrogen Ion => NAD + Glycerol 3-phosphate; catalyst: Glycerol-3-phosphate dehydrogenase [NAD(+)], cytoplasmic (GPD1)
2. Isoeicosanoyl-CoA + Glycerol 3-phosphate => Coenzyme A + LPA(i-20:0/0:0); catalyst: Glycerol-3-phosphate acyltransferase 1, mitochondrial (GPAM)
3. LPA(i-20:0/0:0) + Isododecanoyl-CoA => Coenzyme A + PA(i-20:0/i-12:0); catalyst: 1-acyl-sn-glycerol-3-phosphate acyltransferase alpha (AGPAT1)
4. PA(i-20:0/i-12:0) + Water => DG(i-20:0/i-12:0/0:0) + Phosphate; catalyst: Phosphatidate phosphatase LPIN1 (LPIN1)
5. DG(i-20:0/i-12:0/0:0) + Docosanoyl-CoA => Coenzyme A + TG(i-20:0/i-12:0/22:0); catalyst: Diacylglycerol O-acyltransferase 1 (DGAT1)

Linked pathways
Glycolysis via Dihydroxyacetone phosphate

Proteins
Glycerol-3-phosphate acyltransferase 1, mitochondrial (GPAM, Q9HCL2); Glycerol-3-phosphate dehydrogenase [NAD(+)], cytoplasmic (GPD1, P21695); 1-acyl-sn-glycerol-3-phosphate acyltransferase alpha (AGPAT1, Q99943); Diacylglycerol O-acyltransferase 1 (DGAT1, O75907); Phosphatidate phosphatase LPIN1 (LPIN1, Q14693)

Metabolites
Coenzyme A; DG(i-20:0/i-12:0/0:0); Dihydroxyacetone phosphate; Docosanoyl-CoA; Glycerol 3-phosphate; Hydrogen Ion; Isododecanoyl-CoA; Isoeicosanoyl-CoA; LPA(i-20:0/0:0); NAD; NADH; PA(i-20:0/i-12:0); Phosphate; TG(i-20:0/i-12:0/22:0); Water

References
PMID 18238778, PMID 21873652, PMID 16214399, PMID 8944226, PMID 24549054, PMID 7772607, PMID 14702039, PMID 17974005

Pathway: De Novo Triacylglycerol Biosynthesis TG(i-20:0/i-12:0/22:0) (SMP0040370, PW041274)